Cardiolipin Biosynthesis CL(18:1(11Z)/20:3(8Z,11Z,14Z)/20:3(8Z,11Z,14Z)/20:3(8Z,11Z,14Z)) (SMP0085232, PW086250)

Organism: Caenorhabditis elegans
Category: Metabolite Pathway / Metabolic

Summary:
Cardiolipin (CL) is an important component of the inner mitochondrial membrane where it constitutes about 20% of the total lipid composition. It is essential for the optimal function of numerous enzymes that are involved in mitochondrial energy metabolism (Wikipedia). Cardiolipin biosynthesis occurs mainly in the mitochondria, but there also exists an alternative synthesis route for CDP-diacylglycerol that takes place in the endoplasmic reticulum. This second route may supplement this pathway. All membrane-localized enzymes are coloured dark green in the image. First, dihydroxyacetone phosphate (or glycerone phosphate) from glycolysis is used by the cytosolic enzyme glycerol-3-phosphate dehydrogenase [NAD(+)] to synthesize sn-glycerol 3-phosphate. Second, the mitochondrial outer membrane enzyme glycerol-3-phosphate acyltransferase esterifies an acyl-group to the sn-1 position of sn-glycerol 3-phosphate to form 1-acyl-sn-glycerol 3-phosphate (lysophosphatidic acid or LPA). Third, the enzyme 1-acyl-sn-glycerol-3-phosphate acyltransferase converts LPA into phosphatidic acid (PA or 1,2-diacyl-sn-glycerol 3-phosphate) by esterifying an acyl-group to the sn-2 position of the glycerol backbone. PA is then transferred to the inner mitochondrial membrane to continue cardiolipin synthesis. Fourth, magnesium-dependent phosphatidate cytidylyltransferase catalyzes the conversion of PA into CDP-diacylglycerol. Fifth, CDP-diacylglycerol--glycerol-3-phosphate 3-phosphatidyltransferase synthesizes phosphatidylglycerophosphate (PGP). Sixth, phosphatidylglycerophosphatase and protein-tyrosine phosphatase dephosphorylates PGP to form phosphatidylglycerol (PG). Last, cardiolipin synthase catalyzes the synthesis of cardiolipin by transferring a phosphatidyl group from a second CDP-diacylglycerol to PG.

Reactions:
1. NADH + Dihydroxyacetone phosphate + Hydrogen Ion => NAD + Glycerol 3-phosphate; enzyme: Glycerol-3-phosphate dehydrogenase [NAD(+)], cytoplasmic (gpdh-2)
2. Glycerol 3-phosphate + cis-Vaccenoyl-CoA => Coenzyme A + LPA(18:1(11Z)/0:0); enzyme: Probable glycerol-3-phosphate acyltransferase, mitochondrial (acl-6)
3. Dihomo-gamma-Linolenoyl-CoA + LPA(18:1(11Z)/0:0) => Coenzyme A + PA(18:1(11Z)/20:3(8Z,11Z,14Z)); enzyme: Putative 1-acyl-sn-glycerol-3-phosphate acyltransferase acl-1 (acl-1)
4. Transport: PA(18:1(11Z)/20:3(8Z,11Z,14Z)) [Mitochondrial Outer Membrane] => PA(18:1(11Z)/20:3(8Z,11Z,14Z)) [Mitochondrial Inner Membrane]
5. Cytidine triphosphate + PA(18:1(11Z)/20:3(8Z,11Z,14Z)) => CDP-DG(18:1(11Z)/20:3(8Z,11Z,14Z)) + Pyrophosphate; enzyme: Phosphatidate cytidylyltransferase (cdgs-1); EC 2.7.7.41
6. CDP-DG(18:1(11Z)/20:3(8Z,11Z,14Z)) + Glycerol 3-phosphate => Cytidine monophosphate + PGP(18:1(11Z)/20:3(8Z,11Z,14Z)); enzyme: CDP-diacylglycerol--glycerol-3-phosphate 3-phosphatidyltransferase (pgs-1); EC 2.7.8.5
7. Water + PGP(18:1(11Z)/20:3(8Z,11Z,14Z)) => PG(18:1(11Z)/20:3(8Z,11Z,14Z)) + Phosphate; enzyme: Uncharacterized protein (F13D11.3)
8. PG(18:1(11Z)/20:3(8Z,11Z,14Z)) + CDP-DG(20:3(8Z,11Z,14Z)/20:3(8Z,11Z,14Z)) => Cytidine monophosphate + CL(18:1(11Z)/20:3(8Z,11Z,14Z)/20:3(8Z,11Z,14Z)/20:3(8Z,11Z,14Z)); enzyme: Probable cardiolipin synthase (CMP-forming) (crls-1)

Linked pathways:
Glycolysis via Dihydroxyacetone phosphate

Proteins:
Probable glycerol-3-phosphate dehydrogenase 2 (gpdh-2, P34517); Probable cardiolipin synthase (CMP-forming) (crls-1, O01916); Uncharacterized protein (F13D11.3, Q19388); CDP-diacylglycerol--glycerol-3-phosphate 3-phosphatidyltransferase (pgs-1, Q9BL79); Phosphatidate cytidylyltransferase (cdgs-1, P53439); Putative 1-acyl-sn-glycerol-3-phosphate acyltransferase acl-1 (acl-1, Q93841); Probable glycerol-3-phosphate acyltransferase, mitochondrial (acl-6, Q22949)

Metabolites:
CDP-DG(18:1(11Z)/20:3(8Z,11Z,14Z)); CDP-DG(20:3(8Z,11Z,14Z)/20:3(8Z,11Z,14Z)); CL(18:1(11Z)/20:3(8Z,11Z,14Z)/20:3(8Z,11Z,14Z)/20:3(8Z,11Z,14Z)); Coenzyme A; Cytidine monophosphate; Cytidine triphosphate; Dihomo-gamma-Linolenoyl-CoA; Dihydroxyacetone phosphate; Glycerol 3-phosphate; Hydrogen Ion; LPA(18:1(11Z)/0:0); NAD; NADH; PA(18:1(11Z)/20:3(8Z,11Z,14Z)); PG(18:1(11Z)/20:3(8Z,11Z,14Z)); PGP(18:1(11Z)/20:3(8Z,11Z,14Z)); Phosphate; Pyrophosphate; Water; cis-Vaccenoyl-CoA

References:
PMID 22409430, PMID 28978773, PMID 26121959, PMID 7906398, PMID 9851916, PMID 24449268